De Novo Triacylglycerol Biosynthesis TG(18:1(11Z)/20:4(8Z,11Z,14Z,17Z)/20:1(11Z)) (SMP0022067, PW022942)

Organism: Homo sapiens
Category: Metabolite Pathway / Metabolic

Description
A triglyceride (TG, triacylglycerol, TAG, or triacylglyceride) is an ester derived from glycerol and three fatty acids. Triglycerides are the main constituents of body fat in humans and other animals, as well as vegetable fat. They are also present in the blood to enable the bidirectional transference of adipose fat and blood glucose from the liver, and are a major component of human skin oils. (Wikipedia) De novo biosynthesis of triglycerides is also known as the phosphatidic acid pathway, and it is mainly associated with the liver and adipose tissue. All membrane-localized enzymes are coloured dark green in the image. First, dihydroxyacetone phosphate (or glycerone phosphate) from glycolysis is used by the cytosolic enzyme glycerol-3-phosphate dehydrogenase [NAD(+)] to synthesize sn-glycerol 3-phosphate. Second, the mitochondrial outer membrane enzyme glycerol-3-phosphate acyltransferase esterifies an acyl-group to the sn-1 position of sn-glycerol 3-phosphate to form 1-acyl-sn-glycerol 3-phosphate (lysophosphatidic acid or LPA). The next three steps are localized to the endoplasmic reticulum membrane. The enzyme 1-acyl-sn-glycerol-3-phosphate acyltransferase converts LPA into phosphatidic acid (1,2-diacyl-sn-glycerol 3-phosphate) by esterifying an acyl-group to the sn-2 position of the glycerol backbone. Next, magnesium-dependent phosphatidate phosphatase catalyzes the conversion of phosphatidic acid into diacylglycerol. Last, the enzyme diacylglycerol O-acyltransferase synthesizes triacylglycerol from diacylglycerol and a fatty acyl-CoA.

Reactions
1. NADH + Dihydroxyacetone phosphate + Hydrogen Ion => NAD + Glycerol 3-phosphate; catalyst: Glycerol-3-phosphate dehydrogenase [NAD(+)], cytoplasmic (GPD1)
2. Glycerol 3-phosphate + cis-Vaccenoyl-CoA => Coenzyme A + LPA(18:1(11Z)/0:0); catalyst: Glycerol-3-phosphate acyltransferase 1, mitochondrial (GPAM)
3. Eicosatetraenoyl-CoA + LPA(18:1(11Z)/0:0) => Coenzyme A + PA(18:1(11Z)/20:4(8Z,11Z,14Z,17Z)); catalyst: 1-acyl-sn-glycerol-3-phosphate acyltransferase alpha (AGPAT1)
4. Water + PA(18:1(11Z)/20:4(8Z,11Z,14Z,17Z)) => DG(18:1(11Z)/20:4(8Z,11Z,14Z,17Z)/0:0) + Phosphate; catalyst: Phosphatidate phosphatase LPIN1 (LPIN1)
5. DG(18:1(11Z)/20:4(8Z,11Z,14Z,17Z)/0:0) + Gondoyl-CoA => Coenzyme A + TG(18:1(11Z)/20:4(8Z,11Z,14Z,17Z)/20:1(11Z)); catalyst: Diacylglycerol O-acyltransferase 1 (DGAT1)

Linked pathways
Glycolysis via Dihydroxyacetone phosphate

Proteins
Glycerol-3-phosphate acyltransferase 1, mitochondrial (GPAM, Q9HCL2); Glycerol-3-phosphate dehydrogenase [NAD(+)], cytoplasmic (GPD1, P21695); 1-acyl-sn-glycerol-3-phosphate acyltransferase alpha (AGPAT1, Q99943); Diacylglycerol O-acyltransferase 1 (DGAT1, O75907); Phosphatidate phosphatase LPIN1 (LPIN1, Q14693)

Metabolites
Coenzyme A; DG(18:1(11Z)/20:4(8Z,11Z,14Z,17Z)/0:0); Dihydroxyacetone phosphate; Eicosatetraenoyl-CoA; Glycerol 3-phosphate; Gondoyl-CoA; Hydrogen Ion; LPA(18:1(11Z)/0:0); NAD; NADH; PA(18:1(11Z)/20:4(8Z,11Z,14Z,17Z)); Phosphate; TG(18:1(11Z)/20:4(8Z,11Z,14Z,17Z)/20:1(11Z)); Water; cis-Vaccenoyl-CoA

References
PMID 18238778, PMID 21873652, PMID 16214399, PMID 8944226, PMID 24549054, PMID 7772607, PMID 14702039, PMID 17974005